Path2Models BMID000000141892: Pantothenate and CoA biosynthesis
Organism: Buchnera aphidicola subsp. Acyrthosiphon pisum (strain Tuc7)
12 reactions and 18 genes.
The model assigns no subsystems; reactions are grouped by the KEGG pathway of their KEGG reaction, so a group may be only a fragment of its pathway. Arrows are two-way because the pipeline did not curate directions.

reaction | equation | compartment | EC | gene rule | PMID
pyruvate:pyruvate acetaldehydetransferase (decarboxylating) | H(+) + 2 pyruvate <-> CO(2) + 2-acetyllactate | intracellular | 2.2.1.6, 4.1.3.18 | BUAPTUC7_223 or BUAPTUC7_224 or MetaCyc_BU226_MONOMER or MetaCyc_BU225_MONOMER | -
2,3-Dihydroxy-3-methylbutanoate:NADP+ oxidoreductase (isomerizing) | H(+) + 2-acetyllactate + NADPH <-> NADP(+) + 2,3-dihydroxy-3-methylbutanoate | intracellular | 1.1.1.86 | BUAPTUC7_592 or MetaCyc_BU599_MONOMER | -
2,3-Dihydroxy-3-methylbutanoate hydro-lyase | 2,3-dihydroxy-3-methylbutanoate <-> H2O + 3-methyl-2-oxobutanoate | intracellular | 4.2.1.9 | BUAPTUC7_593 or MetaCyc_BU600_MONOMER | -
5,10-Methylenetetrahydrofolate:3-methyl-2-oxobutanoate hydroxymethyltransferase | (6R)-5,10-methylenetetrahydrofolate + H2O + 3-methyl-2-oxobutanoate <-> (6S)-5,6,7,8-tetrahydrofolate + 2-dehydropantoate | intracellular | 2.1.2.11 | BUAPTUC7_196 or MetaCyc_BU197_MONOMER | -
(R)-Pantoate:NADP+ 2-oxidoreductase | H(+) + NADPH + 2-dehydropantoate <-> NADP(+) + (R)-pantoate | intracellular | 1.1.1.169 | - | -
(R)-Pantoate:beta-alanine ligase (AMP-forming) | H(+) + diphosphate(3-) + AMP + (R)-pantothenate <-> beta-alanine zwitterion + ATP + (R)-pantoate | intracellular | 6.3.2.1 | BUAPTUC7_195 or MetaCyc_BU196_MONOMER | -
Pantothenate amidohydrolase | H2O + (R)-pantothenate <-> beta-alanine zwitterion + (R)-pantoate | intracellular | 3.5.1.22 | BUAPTUC7_195 | -
L-Valine:2-oxoglutarate aminotransferase | 3-methyl-2-oxobutanoate + L-glutamate <-> L-valine zwitterion + 2-oxoglutarate | intracellular | 2.6.1.42, 2.6.1.6 | MetaCyc_MONOMER_6028 | -
ATP:dephospho-CoA 3'-phosphotransferase | H(+) + CoA + ADP <-> ATP + 3'-dephospho-CoA(2-) | intracellular | 2.7.1.24 | BUAPTUC7_202 | -
ATP:pantetheine-4'-phosphate adenylyltransferase | H(+) + ATP + D-pantetheine 4'-phosphate <-> diphosphate(3-) + 3'-dephospho-CoA(2-) | intracellular | 2.7.7.3 | BUAPTUC7_577 or MetaCyc_BU583_MONOMER | -
Dephospho-CoA nucleotidohydrolase | H2O + 3'-dephospho-CoA(2-) <-> 2 H(+) + AMP + D-pantetheine 4'-phosphate | intracellular | 3.6.1.9 | BUAPTUC7_577 | -
CoA:apo-[acyl-carrier-protein] pantetheinephosphotransferase | CoA + apo-[acyl-carrier protein] <-> adenosine 3',5'-bisphosphate + holo-[acyl-carrier protein] | intracellular | 2.7.8.-, 2.7.8.7 | BUAPTUC7_253 or MetaCyc_BU256_MONOMER | -

Genes: BUAPTUC7_593, MetaCyc_BU600_MONOMER, BUAPTUC7_223, BUAPTUC7_224, MetaCyc_BU226_MONOMER, MetaCyc_BU225_MONOMER, BUAPTUC7_195, MetaCyc_BU196_MONOMER, BUAPTUC7_202, BUAPTUC7_253, MetaCyc_BU256_MONOMER, BUAPTUC7_196, MetaCyc_BU197_MONOMER, BUAPTUC7_592, MetaCyc_BU599_MONOMER, BUAPTUC7_577, MetaCyc_BU583_MONOMER, MetaCyc_MONOMER_6028